Glutamate Metabolism in Klebsiella pneumoniae strain KP9721
Subsystem of iYL1228 strain model KP9721, a genome-scale metabolic model of Klebsiella pneumoniae strain KP9721. It holds 5 reactions and 7 genes.

- L-Glutamine + H2O -> L-Glutamate + Ammonium in the cytosol. Glutaminase (EC 1.4.1.13, 1.4.7.1, 3.5.1.2), encoded by pabB or yneH.
- L-Glutamate + H2O + NAD+ <-> 2-Oxoglutarate + H+ + NADH + Ammonium in the cytosol. Glutamate dehydrogenase  NAD (EC 1.4.1.2, 1.4.1.3, 1.4.1.4), encoded by gdhA or KPN_01492.
- L-Glutamate + H2O + NADP+ <-> 2-Oxoglutarate + H+ + NADPH + Ammonium in the cytosol. Glutamate dehydrogenase (NADP) (EC 1.4.1.13, 1.4.1.3, 1.4.1.4), encoded by gdhA or KPN_01492.
- 2-Oxoglutarate + L-Glutamine + H+ + NADPH -> 2 L-Glutamate + NADP+ in the cytosol. Glutamate synthase (NADPH) (EC 1.4.1.13), encoded by gltB and gltD.
- L-Glutamine + H2O -> L-Glutamate + Ammonium in the periplasm. Glutaminase (EC 1.4.1.13, 1.4.7.1, 3.5.1.2), encoded by KPN_01165.